Histidine metabolism in Runella slithyformis (strain ATCC 29530 / DSM 19594 / LMG 11500 / NCIMB 11436 / LSU 4)
Subsystem of Path2Models BMID000000140571, a genome-scale metabolic model of Runella slithyformis (strain ATCC 29530 / DSM 19594 / LMG 11500 / NCIMB 11436 / LSU 4). It holds 11 reactions and 31 genes.
The model assigns no subsystems; reactions are grouped by the KEGG pathway of their KEGG reaction, so a group may be only a fragment of its pathway. Arrows are two-way because the pipeline did not curate directions.

1. 1-(5-phospho-D-ribosyl)-ATP:diphosphate phospho-alpha-D-ribosyl-transferase (MNXR55088_i), EC 2.4.2.17
   ATP + 5-phosphoribosyl diphosphate ⇌ diphosphate(3-) + 1-(5-phospho-D-ribosyl)-ATP  (intracellular)
   Genes: Runsl_3809 or MetaCyc_GHKZ_3838_MONOMER

2. Phosphoribosyl-ATP pyrophosphohydrolase (MNXR4426_i), EC 3.6.1.31
   H(+) + diphosphate(3-) + 1-(5-phosphoribosyl)-5'-AMP ⇌ 1-(5-phospho-D-ribosyl)-ATP + H2O  (intracellular)
   Genes: Runsl_0833 or MetaCyc_GHKZ_841_MONOMER

3. 5-Amino-2-oxopentanoate:2-oxoglutarate aminotransferase (MNXR31722_i), EC 2.6.1.9
   3-(imidazol-4-yl)-2-oxopropyl phosphate(2-) + L-glutamate ⇌ L-histidinol phosphate(1-) + 2-oxoglutarate  (intracellular)
   Genes: Runsl_2823 or Runsl_3814 or Runsl_4880 or Runsl_4883 or MetaCyc_GHKZ_2845_MONOMER or MetaCyc_GHKZ_3843_MONOMER or MetaCyc_GHKZ_4922_MONOMER or MetaCyc_GHKZ_4925_MONOMER

4. L-Histidinol-phosphate phosphohydrolase (MNXR2969_i), EC 3.1.3.15
   L-histidinol(1+) + phosphate ⇌ L-histidinol phosphate(1-) + H2O  (intracellular)
   Genes: Runsl_2189 or Runsl_5579 or MetaCyc_GHKZ_2211_MONOMER or MetaCyc_GHKZ_3767_MONOMER or MetaCyc_GHKZ_5629_MONOMER

5. D-erythro-1-(Imidazol-4-yl)glycerol 3-phosphate hydro-lyase (MNXR3090_i), EC 4.2.1.19
   3-(imidazol-4-yl)-2-oxopropyl phosphate(2-) + H2O ⇌ D-erythro-1-(imidazol-4-yl)glycerol 3-phosphate(2-)  (intracellular)
   Genes: Runsl_5579 or MetaCyc_GHKZ_5629_MONOMER

6. R04558 (MNXR31741_i), EC 2.4.2.-, 4.1.3.-
   H(+) + D-erythro-1-(imidazol-4-yl)glycerol 3-phosphate(2-) + 5-amino-1-(5-phospho-D-ribosyl)imidazole-4-carboxamide(2-) + L-glutamate ⇌ 5-[(5-phospho-1-deoxy-D-ribulos-1-ylimino)methylamino]-1-(5-phospho-D-ribosyl)imidazole-4-carboxamide + L-glutamine zwitterion  (intracellular)
   Genes: Runsl_2301 or Runsl_3950 or Runsl_2023 or Runsl_3951 or MetaCyc_GHKZ_3982_MONOMER

7. N-(5'-Phospho-D-ribosylformimino)-5-amino-1- (5''-phospho-D-ribosyl)-4-imidazolecarboxamide ketol-isomerase (MNXR4439_i), EC 5.3.1.16
   1-(5-phospho-D-ribosyl)-5-[(5-phospho-D-ribosylamino)methylideneamino]imidazole-4-carboxamide(4-) ⇌ 5-[(5-phospho-1-deoxy-D-ribulos-1-ylimino)methylamino]-1-(5-phospho-D-ribosyl)imidazole-4-carboxamide  (intracellular)
   Genes: Runsl_2034 or MetaCyc_GHKZ_2056_MONOMER or MetaCyc_GHKZ_2323_MONOMER

8. 1-(5-phospho-D-ribosyl)-AMP 1,6-hydrolase (MNXR4424_i), EC 3.5.4.19
   1-(5-phospho-D-ribosyl)-5-[(5-phospho-D-ribosylamino)methylideneamino]imidazole-4-carboxamide(4-) ⇌ 1-(5-phosphoribosyl)-5'-AMP + H2O  (intracellular)
   Genes: Runsl_0833 or MetaCyc_GHKZ_841_MONOMER

9. Imidazole acetaldehyde:NAD+ oxidoreductase (MNXR3098_i), EC 1.2.1.3
   2 H(+) + NADH(2-) + imidazole-4-acetate ⇌ imidazole-4-acetaldehyde + H2O + NAD(+)  (intracellular)
   Genes: Runsl_0034 or Runsl_2605 or Runsl_2810

10. L-histidinal:NAD+ oxidoreductase (MNXR59227_i), EC 1.1.1.23
   H2O + L-histidinal + NAD(+) ⇌ 2 H(+) + NADH(2-) + L-histidine zwitterion  (intracellular)
   Genes: Runsl_3810 or MetaCyc_GHKZ_484_MONOMER or MetaCyc_GHKZ_3839_MONOMER

11. L-Histidinol:NAD+ oxidoreductase (MNXR58251_i), EC 1.1.1.23
   H(+) + NADH(2-) + L-histidinal ⇌ L-histidinol(1+) + NAD(+)  (intracellular)
   Genes: Runsl_3810 or MetaCyc_GHKZ_484_MONOMER or MetaCyc_GHKZ_3839_MONOMER

Genes: Runsl_0034, Runsl_2605, Runsl_2810, Runsl_3809, MetaCyc_GHKZ_3838_MONOMER, Runsl_3810, MetaCyc_GHKZ_484_MONOMER, MetaCyc_GHKZ_3839_MONOMER, Runsl_2189, Runsl_5579, MetaCyc_GHKZ_2211_MONOMER, MetaCyc_GHKZ_3767_MONOMER, MetaCyc_GHKZ_5629_MONOMER, Runsl_2823, Runsl_3814, Runsl_4880, Runsl_4883, MetaCyc_GHKZ_2845_MONOMER, MetaCyc_GHKZ_3843_MONOMER, MetaCyc_GHKZ_4922_MONOMER, MetaCyc_GHKZ_4925_MONOMER, Runsl_2034, MetaCyc_GHKZ_2056_MONOMER, MetaCyc_GHKZ_2323_MONOMER, Runsl_0833, MetaCyc_GHKZ_841_MONOMER, Runsl_2301, Runsl_3950, Runsl_2023, Runsl_3951, MetaCyc_GHKZ_3982_MONOMER